# De Novo Triacylglycerol Biosynthesis TG(18:2(9Z,12Z)/18:3(6Z,9Z,12Z)/20:5(5Z,8Z,11Z,14Z,17Z)) (SMP0066657, PW067667)

Organism: Mus musculus
Category: Metabolic

## Description
A triglyceride (TG, triacylglycerol, TAG, or triacylglyceride) is an ester derived from glycerol and three fatty acids. Triglycerides are the main constituents of body fat in humans and other animals, as well as vegetable fat. They are also present in the blood to enable the bidirectional transference of adipose fat and blood glucose from the liver, and are a major component of human skin oils (Wikipedia). De novo biosynthesis of triglycerides is also known as the phosphatidic acid pathway, and it is mainly associated with the liver and adipose tissue. All membrane-localized enzymes are coloured dark green in the image. First, dihydroxyacetone phosphate (or glycerone phosphate) from glycolysis is used by the cytosolic enzyme glycerol-3-phosphate dehydrogenase [NAD(+)] to synthesize sn-glycerol 3-phosphate. Second, the mitochondrial outer membrane enzyme glycerol-3-phosphate acyltransferase esterifies an acyl-group to the sn-1 position of sn-glycerol 3-phosphate to form 1-acyl-sn-glycerol 3-phosphate (lysophosphatidic acid or LPA). The next three steps are localized to the endoplasmic reticulum membrane. The enzyme 1-acyl-sn-glycerol-3-phosphate acyltransferase converts LPA into phosphatidic acid (1,2-diacyl-sn-glycerol 3-phosphate) by esterifying an acyl-group to the sn-2 position of the glycerol backbone. Next, magnesium-dependent phosphatidate phosphatase catalyzes the conversion of phosphatidic acid into diacylglycerol. Last, the enzyme diacylglycerol O-acyltransferase synthesizes triacylglycerol from diacylglycerol and a fatty acyl-CoA.

## Reactions
1. NADH + Dihydroxyacetone phosphate + Hydrogen Ion => NAD + Glycerol 3-phosphate; catalyst: Glycerol-3-phosphate dehydrogenase [NAD(+)], cytoplasmic (Gpd1)
2. Linoleoyl-CoA + Glycerol 3-phosphate => Coenzyme A + LPA(18:2(9Z,12Z)/0:0); catalyst: Glycerol-3-phosphate acyltransferase 1, mitochondrial (Gpam)
3. Transport: LPA(18:2(9Z,12Z)/0:0) [Mitochondrial Outer Membrane] => LPA(18:2(9Z,12Z)/0:0) [Endoplasmic Reticulum Membrane]
4. LPA(18:2(9Z,12Z)/0:0) + gamma-Linolenoyl-CoA => Coenzyme A + PA(18:2(9Z,12Z)/18:3(6Z,9Z,12Z)); catalyst: 1-acyl-sn-glycerol-3-phosphate acyltransferase beta (Agpat2)
5. PA(18:2(9Z,12Z)/18:3(6Z,9Z,12Z)) + Water => DG(18:2(9Z,12Z)/18:3(6Z,9Z,12Z)/0:0) + Phosphate; catalyst: Phosphatidate phosphatase LPIN1 (Lpin1)
6. DG(18:2(9Z,12Z)/18:3(6Z,9Z,12Z)/0:0) + Eicosapentaenoyl-CoA => Coenzyme A + TG(18:2(9Z,12Z)/18:3(6Z,9Z,12Z)/20:5(5Z,8Z,11Z,14Z,17Z)); catalyst: Diacylglycerol O-acyltransferase 1 (Dgat1)

## Linked pathways
Glycolysis via Dihydroxyacetone phosphate

## Proteins
Diacylglycerol O-acyltransferase 1 (Dgat1, Q9Z2A7); Glycerol-3-phosphate acyltransferase 1, mitochondrial (Gpam, Q61586); Phosphatidate phosphatase LPIN1 (Lpin1, Q91ZP3); 1-acyl-sn-glycerol-3-phosphate acyltransferase beta (Agpat2, Q8K3K7); Glycerol-3-phosphate dehydrogenase [NAD(+)], cytoplasmic (Gpd1, P13707)

## Metabolites
Coenzyme A; DG(18:2(9Z,12Z)/18:3(6Z,9Z,12Z)/0:0); Dihydroxyacetone phosphate; Eicosapentaenoyl-CoA; Glycerol 3-phosphate; Hydrogen Ion; LPA(18:2(9Z,12Z)/0:0); Linoleoyl-CoA; NAD; NADH; PA(18:2(9Z,12Z)/18:3(6Z,9Z,12Z)); Phosphate; TG(18:2(9Z,12Z)/18:3(6Z,9Z,12Z)/20:5(5Z,8Z,11Z,14Z,17Z)); Water; gamma-Linolenoyl-CoA